One subsystem of ModelinRefCondition_sqdg160_c (bgoli/cbmpy-dev), a genome-scale metabolic model of an organism or community that the file does not name: 17 reactions.
The model file names no subsystems; reactions are grouped by the subsystem or pathway that their identifiers have in BiGG, VMH, KEGG or MetaCyc, so a group may be only a fragment of its pathway.

1. CTP synthase (glutamine), EC 6.3.4.2
   ATP + H2O + L-Glutamine + UTP -> ADP + 2 H+ + Phosphate + L-Glutamate + CTP  (cytosol)

2. aspartate carbamoyltransferase, EC 2.1.3.2
   L-Aspartate + Carbamoyl phosphate -> H+ + Phosphate + N-Carbamoyl-L-aspartate  (cytosol)

3. dihydroorotase, EC 3.5.2.3
   H2O + (S)-Dihydroorotate <-> H+ + N-Carbamoyl-L-aspartate  (cytosol)

4. adenylosuccinate lyase, EC 4.3.2.2
   (S)-2-[5-Amino-1-(5-phospho-D-ribosyl)imidazole-4-carboxamido]succinate <-> 5-Amino-1-(5-Phospho-D-ribosyl)imidazole-4-carboxamide + Fumarate  (cytosol)

5. phosphoribosylaminoimidazolecarboxamide formyltransferase, EC 2.1.2.3
   5-Amino-1-(5-Phospho-D-ribosyl)imidazole-4-carboxamide + 10-Formyltetrahydrofolate <-> 5-Formamido-1-(5-phospho-D-ribosyl)imidazole-4-carboxamide + 5,6,7,8-Tetrahydrofolate  (cytosol)

6. IMP cyclohydrolase, EC 2.1.2.3, 3.5.4.10
   H2O + IMP <-> 5-Formamido-1-(5-phospho-D-ribosyl)imidazole-4-carboxamide  (cytosol)

7. phosphoribosylglycinamide formyltransferase, EC 2.1.2.2
   10-Formyltetrahydrofolate + N1-(5-Phospho-D-ribosyl)glycinamide <-> H+ + 5,6,7,8-Tetrahydrofolate + N2-Formyl-N1-(5-phospho-D-ribosyl)glycinamide  (cytosol)

8. phosphoribosylformylglycinamidine synthase, EC 6.3.5.3
   ATP + H2O + L-Glutamine + N2-Formyl-N1-(5-phospho-D-ribosyl)glycinamide -> ADP + H+ + Phosphate + L-Glutamate + 2-(Formamido)-N1-(5-phospho-D-ribosyl)acetamidine  (cytosol)

9. phosphoribosylaminoimidazole synthase, EC 6.3.3.1
   ATP + 2-(Formamido)-N1-(5-phospho-D-ribosyl)acetamidine -> ADP + 2 H+ + Phosphate + 5-amino-1-(5-phospho-D-ribosyl)imidazole  (cytosol)

10. adenylsuccinate lyase, EC 4.3.2.2
   N6-(1,2-Dicarboxyethyl)-AMP <-> AMP + Fumarate  (cytosol)

11. IMP dehydrogenase, EC 1.1.1.205
   Nicotinamide adenine dinucleotide + H2O + IMP -> H+ + Nicotinamide adenine dinucleotide - reduced + Xanthosine 5'-phosphate  (cytosol)

12. GMP synthase, EC 6.3.5.2
   ATP + Ammonium + Xanthosine 5'-phosphate -> 2 H+ + Diphosphate + AMP + GMP  (cytosol)

13. GMP synthase, EC 6.3.5.2
   ATP + H2O + L-Glutamine + Xanthosine 5'-phosphate -> 2 H+ + Diphosphate + L-Glutamate + AMP + GMP  (cytosol)

14. adenylosuccinate synthase, EC 6.3.4.4
   GTP + L-Aspartate + IMP -> 2 H+ + Phosphate + N6-(1,2-Dicarboxyethyl)-AMP + GDP  (cytosol)

15. orotidine-5'-phosphate decarboxylase, EC 4.1.1.23
   H+ + Orotidine 5'-phosphate -> CO2 + UMP  (cytosol)

16. orotate phosphoribosyltransferase, EC 2.4.2.10
   Diphosphate + Orotidine 5'-phosphate <-> 5-Phospho-alpha-D-ribose 1-diphosphate + Orotate  (cytosol)

17. glutamine phosphoribosyldiphosphate amidotransferase, EC 2.4.2.14
   H2O + L-Glutamine + 5-Phospho-alpha-D-ribose 1-diphosphate -> Diphosphate + L-Glutamate + 5-Phospho-beta-D-ribosylamine  (cytosol)

Subsystem: Purine and Pyrimidine Biosynthesis